One subsystem of blankName (QuantitativeBiology/ai-hackathon-humangem), a genome-scale metabolic model of Homo sapiens: 55 reactions and 10 genes.

1. MAR02942, EC 6.2.1.3
   ATP + CoA + lauric acid => AMP + lauroyl-CoA + PPi  (endoplasmic reticulum)
   Genes: ACSL4 or ACSBG1 or ACSL3 or ACSBG2 or SLC27A2 or ACSL1 or ACSL6 or ACSL5

2. MAR02943, EC 6.2.1.3
   ATP + CoA + tridecylic acid => AMP + PPi + tridecanoyl-CoA  (endoplasmic reticulum)
   Genes: ACSL4 or ACSBG1 or ACSL3 or ACSBG2 or SLC27A2 or ACSL1 or ACSL6 or ACSL5

3. MAR02944, EC 6.2.1.3
   ATP + CoA + myristic acid => AMP + myristoyl-CoA + PPi  (endoplasmic reticulum)
   Genes: ACSL4 or ACSBG1 or ACSL3 or ACSBG2 or SLC27A2 or ACSL1 or ACSL6 or ACSL5

4. MAR02945, EC 6.2.1.3
   ATP + CoA + physeteric acid => 5-tetradecenoyl-CoA + AMP + PPi  (endoplasmic reticulum)
   Genes: ACSL4 or ACSBG1 or ACSL3 or ACSBG2 or SLC27A2 or ACSL1 or ACSL6 or ACSL5

5. MAR02946, EC 6.2.1.3
   (9E)-tetradecenoic acid + ATP + CoA => (9E)-tetradecenoyl-CoA + AMP + PPi  (endoplasmic reticulum)
   Genes: ACSL4 or ACSBG1 or ACSL3 or ACSBG2 or SLC27A2 or ACSL1 or ACSL6 or ACSL5

6. MAR02947, EC 6.2.1.3
   (7Z)-tetradecenoic acid + ATP + CoA => (7Z)-tetradecenoyl-CoA + AMP + PPi  (endoplasmic reticulum)
   Genes: ACSL4 or ACSBG1 or ACSL3 or ACSBG2 or SLC27A2 or ACSL1 or ACSL6 or ACSL5

7. MAR02948, EC 6.2.1.3
   ATP + CoA + pentadecylic acid => AMP + pentadecanoyl-CoA + PPi  (endoplasmic reticulum)
   Genes: ACSL4 or ACSBG1 or ACSL3 or ACSBG2 or SLC27A2 or ACSL1 or ACSL6 or ACSL5

8. Palmitate:CoA ligase (AMP-forming), EC 6.2.1.3
   ATP + CoA + palmitate => AMP + palmitoyl-CoA + PPi  (endoplasmic reticulum)
   Genes: ACSL4 or ACSBG1 or ACSL3 or ACSBG2 or SLC27A2 or ACSL1 or ACSL6 or ACSL5
   Evidence: PMID 8584017, 10548543, 17379924, 17681178, 10548543
   Rhea 30751; KEGG R01280; MetaNetX MNXR99153

9. MAR02951, EC 6.2.1.3
   7-palmitoleic acid + ATP + CoA => 7-hexadecenoyl-CoA + AMP + PPi  (endoplasmic reticulum)
   Genes: ACSL4 or ACSBG1 or ACSL3 or ACSBG2 or SLC27A2 or ACSL1 or ACSL6 or ACSL5

10. MAR02952, EC 6.2.1.3
   ATP + CoA + palmitolate => AMP + palmitoleoyl-CoA + PPi  (endoplasmic reticulum)
   Genes: ACSL4 or ACSBG1 or ACSL3 or ACSBG2 or SLC27A2 or ACSL1 or ACSL6 or ACSL5
   Evidence: PMID 8584017, 9784915, 10479480
   MetaNetX MNXR99156

11. MAR02954, EC 6.2.1.3
   ATP + CoA + margaric acid => AMP + heptadecanoyl-CoA + PPi  (endoplasmic reticulum)
   Genes: ACSL4 or ACSBG1 or ACSL3 or ACSBG2 or SLC27A2 or ACSL1 or ACSL6 or ACSL5

12. MAR02955, EC 6.2.1.3
   (10Z)-heptadecenoic acid + ATP + CoA => (10Z)-heptadecenoyl-CoA + AMP + PPi  (endoplasmic reticulum)
   Genes: ACSL4 or ACSBG1 or ACSL3 or ACSBG2 or SLC27A2 or ACSL1 or ACSL6 or ACSL5

13. MAR02956, EC 6.2.1.3
   9-heptadecylenic acid + ATP + CoA => 9-heptadecenoyl-CoA + AMP + PPi  (endoplasmic reticulum)
   Genes: ACSL4 or ACSBG1 or ACSL3 or ACSBG2 or SLC27A2 or ACSL1 or ACSL6 or ACSL5

14. MAR02957, EC 6.2.1.3
   ATP + CoA + stearate => AMP + PPi + stearoyl-CoA  (endoplasmic reticulum)
   Genes: ACSL4 or ACSBG1 or ACOT2 or ACSL3 or ACSBG2 or SLC27A2 or ACSL1 or ACSL6 or ACOT4 or ACSL5
   Evidence: PMID 8584017

15. MAR02959, EC 6.2.1.3
   ATP + CoA + oleate => AMP + oleoyl-CoA + PPi  (endoplasmic reticulum)
   Genes: ACSL4 or ACSBG1 or ACSL3 or ACSBG2 or SLC27A2 or ACSL1 or ACSL6 or ACSL5
   Evidence: PMID 8584017
   MetaNetX MNXR99168

16. MAR02961, EC 6.2.1.3
   ATP + CoA + elaidate => (9E)-octadecenoyl-CoA + AMP + PPi  (endoplasmic reticulum)
   Genes: ACSL4 or ACSBG1 or ACSL3 or ACSBG2 or SLC27A2 or ACSL1 or ACSL6 or ACSL5

17. MAR02962, EC 6.2.1.3
   (13Z)-octadecenoic acid + ATP + CoA => (13Z)-octadecenoyl-CoA + AMP + PPi  (endoplasmic reticulum)
   Genes: ACSL4 or ACSBG1 or ACSL3 or ACSBG2 or SLC27A2 or ACSL1 or ACSL6 or ACSL5

18. MAR02963, EC 6.2.1.3
   ATP + cis-vaccenic acid + CoA => AMP + cis-vaccenoyl-CoA + PPi  (endoplasmic reticulum)
   Genes: ACSL4 or ACSBG1 or ACSL3 or ACSBG2 or SLC27A2 or ACSL1 or ACSL6 or ACSL5

19. MAR02964, EC 6.2.1.3
   (6Z,9Z)-octadecadienoic acid + ATP + CoA => (6Z,9Z)-octadecadienoyl-CoA + AMP + PPi  (endoplasmic reticulum)
   Genes: ACSL4 or ACSBG1 or ACSL3 or ACSBG2 or SLC27A2 or ACSL1 or ACSL6 or ACSL5

20. MAR02965, EC 6.2.1.3
   ATP + CoA + nonadecylic acid => AMP + nonadecanoyl-CoA + PPi  (endoplasmic reticulum)
   Genes: ACSL4 or ACSBG1 or ACSL3 or ACSBG2 or SLC27A2 or ACSL1 or ACSL6 or ACSL5

21. MAR02966, EC 6.2.1.3
   ATP + CoA + eicosanoate => AMP + eicosanoyl-CoA + PPi  (endoplasmic reticulum)
   Genes: ACSL4 or ACSBG1 or ACSL3 or ACSBG2 or SLC27A2 or ACSL1 or ACSL6 or ACSL5
   Rhea 46211, 46208

22. MAR02967, EC 6.2.1.3
   ATP + cis-gondoic acid + CoA => (11Z)-eicosenoyl-CoA + AMP + PPi  (endoplasmic reticulum)
   Genes: ACSL4 or ACSBG1 or ACSL3 or ACSBG2 or SLC27A2 or ACSL1 or ACSL6 or ACSL5

23. MAR02968, EC 6.2.1.3
   (13Z)-eicosenoic acid + ATP + CoA => (13Z)-eicosenoyl-CoA + AMP + PPi  (endoplasmic reticulum)
   Genes: ACSL4 or ACSBG1 or ACSL3 or ACSBG2 or SLC27A2 or ACSL1 or ACSL6 or ACSL5

24. MAR02969, EC 6.2.1.3
   9-eicosenoic acid + ATP + CoA => 9-eicosenoyl-CoA + AMP + PPi  (endoplasmic reticulum)
   Genes: ACSL4 or ACSBG1 or ACSL3 or ACSBG2 or SLC27A2 or ACSL1 or ACSL6 or ACSL5

25. MAR02970, EC 6.2.1.3
   8,11-eicosadienoic acid + ATP + CoA => (8Z,11Z)-eicosadienoyl-CoA + AMP + PPi  (endoplasmic reticulum)
   Genes: ACSL4 or ACSBG1 or ACSL3 or ACSBG2 or SLC27A2 or ACSL1 or ACSL6 or ACSL5

26. MAR02971, EC 6.2.1.3
   ATP + CoA + mead acid => (5Z,8Z,11Z)-eicosatrienoyl-CoA + AMP + PPi  (endoplasmic reticulum)
   Genes: ACSL4 or ACSBG1 or ACSL3 or ACSBG2 or SLC27A2 or ACSL1 or ACSL6 or ACSL5

27. MAR02972, EC 6.2.1.3
   ATP + CoA + heneicosanoic acid => AMP + heneicosanoyl-CoA + PPi  (endoplasmic reticulum)
   Genes: ACSL4 or ACSBG1 or ACSL3 or ACSBG2 or SLC27A2 or ACSL1 or ACSL6 or ACSL5

28. MAR02973, EC 6.2.1.3
   ATP + behenic acid + CoA => AMP + docosanoyl-CoA + PPi  (endoplasmic reticulum)
   Genes: ACSL4 or ACSBG1 or ACSL3 or ACSBG2 or SLC27A2 or ACSL1 or ACSL6 or ACSL5

29. MAR02974, EC 6.2.1.3
   ATP + cis-erucic acid + CoA => (13Z)-docosenoyl-CoA + AMP + PPi  (endoplasmic reticulum)
   Genes: ACSL4 or ACSBG1 or ACSL3 or ACSBG2 or SLC27A2 or ACSL1 or ACSL6 or ACSL5

30. MAR02975, EC 6.2.1.3
   ATP + cis-cetoleic acid + CoA => (11Z)-docosenoyl-CoA + AMP + PPi  (endoplasmic reticulum)
   Genes: ACSL4 or ACSBG1 or ACSL3 or ACSBG2 or SLC27A2 or ACSL1 or ACSL6 or ACSL5

31. MAR02976, EC 6.2.1.3
   ATP + CoA + tricosanoic acid => AMP + PPi + tricosanoyl-CoA  (endoplasmic reticulum)
   Genes: ACSL4 or ACSBG1 or ACSL3 or ACSBG2 or SLC27A2 or ACSL1 or ACSL6 or ACSL5

32. MAR02977, EC 6.2.1.3
   ATP + CoA + lignocerate => AMP + PPi + tetracosanoyl-CoA  (endoplasmic reticulum)
   Genes: ACSL4 or ACSBG1 or ACSL3 or ACSBG2 or SLC27A2 or ACSL1 or ACSL6 or ACSL5

33. MAR02978, EC 6.2.1.3
   ATP + CoA + nervonic acid => (15Z)-tetracosenoyl-CoA + AMP + PPi  (endoplasmic reticulum)
   Genes: ACSL4 or ACSBG1 or ACSL3 or ACSBG2 or SLC27A2 or ACSL1 or ACSL6 or ACSL5

34. MAR02979, EC 6.2.1.3
   ATP + cerotic acid + CoA => AMP + hexacosanoyl-CoA + PPi  (endoplasmic reticulum)
   Genes: ACSL4 or ACSBG1 or ACSL3 or ACSBG2 or SLC27A2 or ACSL1 or ACSL6 or ACSL5

35. MAR02980, EC 6.2.1.3
   ATP + CoA + ximenic acid => AMP + hexacosenoyl-CoA + PPi  (endoplasmic reticulum)
   Genes: ACSL4 or ACSBG1 or ACSL3 or ACSBG2 or SLC27A2 or ACSL1 or ACSL6 or ACSL5

36. MAR02981, EC 6.2.1.3
   ATP + CoA + linolenate => AMP + linolenoyl-CoA + PPi  (endoplasmic reticulum)
   Genes: ACSL4 or ACSBG1 or ACSL3 or ACSBG2 or SLC27A2 or ACSL1 or ACSL6 or ACSL5

37. MAR02982, EC 6.2.1.3
   ATP + CoA + stearidonic acid => (6Z,9Z,12Z,15Z)-octadecatetraenoyl-CoA + AMP + PPi  (endoplasmic reticulum)
   Genes: ACSL4 or ACSBG1 or ACSL3 or ACSBG2 or SLC27A2 or ACSL1 or ACSL6 or ACSL5

38. MAR02983, EC 6.2.1.3
   ATP + CoA + omega-3-arachidonic acid => (8Z,11Z,14Z,17Z)-eicosatetraenoyl-CoA + AMP + PPi  (endoplasmic reticulum)
   Genes: ACSL4 or ACSBG1 or ACSL3 or ACSBG2 or SLC27A2 or ACSL1 or ACSL6 or ACSL5

39. MAR02984, EC 6.2.1.3
   ATP + CoA + EPA => (5Z,8Z,11Z,14Z,17Z)-eicosapentaenoyl-CoA + AMP + PPi  (endoplasmic reticulum)
   Genes: ACSL4 or ACSBG1 or ACSL3 or ACSBG2 or SLC27A2 or ACSL1 or ACSL6 or ACSL5
   Evidence: PMID 10479480, 9784915, 10479480, 9784915

40. MAR02985, EC 6.2.1.3
   ATP + CoA + DPA => (7Z,10Z,13Z,16Z,19Z)-docosapentaenoyl-CoA + AMP + PPi  (endoplasmic reticulum)
   Genes: ACSL4 or ACSBG1 or ACSL3 or ACSBG2 or SLC27A2 or ACSL1 or ACSL6 or ACSL5

41. MAR02986, EC 6.2.1.3
   (9Z,12Z,15Z,18Z,21Z)-TPA + ATP + CoA => (9Z,12Z,15Z,18Z,21Z)-tetracosapentaenoyl-CoA + AMP + PPi  (endoplasmic reticulum)
   Genes: ACSL4 or ACSBG1 or ACSL3 or ACSBG2 or SLC27A2 or ACSL1 or ACSL6 or ACSL5

42. MAR02987, EC 6.2.1.3
   (6Z,9Z,12Z,15Z,18Z,21Z)-THA + ATP + CoA => (6Z,9Z,12Z,15Z,18Z,21Z)-tetracosahexaenoyl-CoA + AMP + PPi  (endoplasmic reticulum)
   Genes: ACSL4 or ACSBG1 or ACSL3 or ACSBG2 or SLC27A2 or ACSL1 or ACSL6 or ACSL5
   Evidence: PMID 9784915, 9784915

43. MAR02988, EC 6.2.1.3
   ATP + CoA + DHA => (4Z,7Z,10Z,13Z,16Z,19Z)-docosahexaenoyl-CoA + AMP + PPi  (endoplasmic reticulum)
   Genes: ACSL4 or ACSBG1 or ACSL3 or ACSBG2 or SLC27A2 or ACSL1 or ACSL6 or ACSL5

44. MAR02989, EC 6.2.1.3
   (11Z,14Z,17Z)-eicosatrienoic acid + ATP + CoA => (11Z,14Z,17Z)-eicosatrienoyl-CoA + AMP + PPi  (endoplasmic reticulum)
   Genes: ACSL4 or ACSBG1 or ACSL3 or ACSBG2 or SLC27A2 or ACSL1 or ACSL6 or ACSL5

45. MAR02990, EC 6.2.1.3
   13,16,19-docosatrienoic acid + ATP + CoA => 13,16,19-docosatrienoyl-CoA + AMP + PPi  (endoplasmic reticulum)
   Genes: ACSL4 or ACSBG1 or ACSL3 or ACSBG2 or SLC27A2 or ACSL1 or ACSL6 or ACSL5

46. MAR02991, EC 6.2.1.3
   ATP + CoA + linoleate => AMP + linoleoyl-CoA + PPi  (endoplasmic reticulum)
   Genes: ACSL4 or ACSBG1 or ACSL3 or ACSBG2 or SLC27A2 or ACSL1 or ACSL6 or ACSL5
   Evidence: PMID 8584017

47. MAR02992, EC 6.2.1.3
   ATP + CoA + gamma-linolenate => AMP + gamma-linolenoyl-CoA + PPi  (endoplasmic reticulum)
   Genes: ACSL4 or ACSBG1 or ACSL3 or ACSBG2 or SLC27A2 or ACSL1 or ACSL6 or ACSL5
   Evidence: PMID 8584017
   MetaNetX MNXR99177

48. MAR02994, EC 6.2.1.3
   ATP + CoA + dihomo-gamma-linolenate => AMP + dihomo-gamma-linolenoyl-CoA + PPi  (endoplasmic reticulum)
   Genes: ACSL4 or ACSBG1 or ACSL3 or ACSBG2 or SLC27A2 or ACSL1 or ACSL6 or ACSL5

49. Arachidonate:CoA ligase (AMP-forming), EC 6.2.1.3
   arachidonate + ATP + CoA => AMP + arachidonyl-CoA + PPi  (endoplasmic reticulum)
   Genes: ACSL4 or ACSBG1 or ACSL3 or ACSBG2 or SLC27A2 or ACSL1 or ACSL6 or ACSL5
   Evidence: PMID 8584017, 12525535, 11889465
   Rhea 19713; KEGG R01598

50. MAR02998, EC 6.2.1.3
   adrenic acid + ATP + CoA => (7Z,10Z,13Z,16Z)-docosatetraenoyl-CoA + AMP + PPi  (endoplasmic reticulum)
   Genes: ACSL4 or ACSBG1 or ACSL3 or ACSBG2 or SLC27A2 or ACSL1 or ACSL6 or ACSL5

51. MAR02999, EC 6.2.1.3
   (9Z,12Z,15Z,18Z)-TTA + ATP + CoA => (9Z,12Z,15Z,18Z)-tetracosatetraenoyl-CoA + AMP + PPi  (endoplasmic reticulum)
   Genes: ACSL4 or ACSBG1 or ACSL3 or ACSBG2 or SLC27A2 or ACSL1 or ACSL6 or ACSL5

52. MAR03000, EC 6.2.1.3
   (6Z,9Z,12Z,15Z,18Z)-TPA + ATP + CoA => (6Z,9Z,12Z,15Z,18Z)-tetracosapentaenoyl-CoA + AMP + PPi  (endoplasmic reticulum)
   Genes: ACSL4 or ACSBG1 or ACSL3 or ACSBG2 or SLC27A2 or ACSL1 or ACSL6 or ACSL5
   Evidence: PMID 10479480, 9784915, 10479480, 9784915

53. MAR03001, EC 6.2.1.3
   (4Z,7Z,10Z,13Z,16Z)-DPA + ATP + CoA => (4Z,7Z,10Z,13Z,16Z)-docosapentaenoyl-CoA + AMP + PPi  (endoplasmic reticulum)
   Genes: ACSL4 or ACSBG1 or ACSL3 or ACSBG2 or SLC27A2 or ACSL1 or ACSL6 or ACSL5

54. MAR03002, EC 6.2.1.3
   (11Z,14Z)-eicosadienoic acid + ATP + CoA => (11Z,14Z)-eicosadienoyl-CoA + AMP + PPi  (endoplasmic reticulum)
   Genes: ACSL4 or ACSBG1 or ACSL3 or ACSBG2 or SLC27A2 or ACSL1 or ACSL6 or ACSL5

55. MAR03003, EC 6.2.1.3
   (13Z,16Z)-docosadienoic acid + ATP + CoA => (13Z,16Z)-docosadienoyl-CoA + AMP + PPi  (endoplasmic reticulum)
   Genes: ACSL4 or ACSBG1 or ACSL3 or ACSBG2 or SLC27A2 or ACSL1 or ACSL6 or ACSL5

Genes: ACSL4, ACSBG1, ACSL3, ACSBG2, SLC27A2, ACSL1, ACSL6, ACSL5, ACOT2, ACOT4

Subsystem: Fatty acid activation (endoplasmic reticular)